One subsystem of KBase model GCF_000746645.1, a genome-scale metabolic model of Acinetobacter baumannii: 24 reactions and 30 genes.
The model file names no subsystems; reactions are grouped by the subsystem or pathway that their identifiers have in BiGG, VMH, KEGG or MetaCyc, so a group may be only a fragment of its pathway.

1. ATP:L-aspartate 4-phosphotransferase, EC 2.7.2.4
   ATP + L-Aspartate <=> ADP + 4-Phospho-L-aspartate  (cytosol)
   Genes: IX87_RS04995

2. L-Aspartate-4-semialdehyde:NADP+ oxidoreductase (phosphorylating), EC 1.2.1.11
   NADPH + H+ + 4-Phospho-L-aspartate => NADP + Phosphate + L-Aspartate4-semialdehyde  (cytosol)
   Genes: IX87_RS16380

3. L-Homoserine:NAD+ oxidoreductase, EC 1.1.1.3
   NAD + L-Homoserine <=> NADH + H+ + L-Aspartate4-semialdehyde  (cytosol)
   Genes: IX87_RS19085 and IX87_RS15435

4. L-Homoserine:NADP+ oxidoreductase, EC 1.1.1.3
   NADP + L-Homoserine <=> NADPH + H+ + L-Aspartate4-semialdehyde  (cytosol)
   Genes: IX87_RS19085 and IX87_RS15435

5. ATP:(R)-glycerate 3-phosphotransferase, EC 2.7.1.31
   ATP + Glycerate <=> ADP + H+ + 3-Phosphoglycerate  (cytosol)
   Genes: IX87_RS09495

6. 3-Phospho-D-glycerate:NAD+ 2-oxidoreductase, EC 1.1.1.95
   NAD + 3-Phosphoglycerate <=> NADH + H+ + 3-Phosphonooxypyruvate  (cytosol)
   Genes: IX87_RS12270

7. 3-Phosphoserine:2-oxoglutarate aminotransferase, EC 2.6.1.52
   2-Oxoglutarate + phosphoserine <=> L-Glutamate + 3-Phosphonooxypyruvate  (cytosol)
   Genes: IX87_RS09370

8. glycine:oxygen oxidoreductase (deaminating), EC 1.4.3.19, 1.4.3.2, 1.4.3.3
   H2O + O2 + Glycine => NH3 + H2O2 + Glyoxalate  (cytosol)
   Genes: IX87_RS01560

9. D-Glycerate:NADP+ 2-oxidoreductase, EC 1.1.1.79, 1.1.1.81
   NADP + Glycerate <=> NADPH + H+ + Hydroxypyruvate  (cytosol)
   Genes: IX87_RS07170

10. D-Glycerate:NAD+ 2-oxidoreductase, EC 1.1.1.26, 1.1.1.29, 1.1.1.81
   NAD + Glycerate <=> NADH + H+ + Hydroxypyruvate  (cytosol)
   Genes: IX87_RS07170

11. ATP:L-homoserine O-phosphotransferase, EC 2.7.1.39
   ATP + L-Homoserine <=> ADP + H+ + O-Phospho-L-homoserine  (cytosol)
   Genes: IX87_RS12800 and IX87_RS10460

12. O-phospho-L-homoserine phosphate-lyase (adding water;L-threonine-forming), EC 4.2.3.1, 4.2.99.2
   H2O + O-Phospho-L-homoserine => Phosphate + L-Threonine  (cytosol)
   Genes: IX87_RS15430

13. L-threonine ammonia-lyase (2-oxobutanoate-forming), EC 4.3.1.19
   L-Threonine => NH3 + 2-Oxobutyrate  (cytosol)
   Genes: IX87_RS10565 or IX87_RS20650

14. O-phospho-L-serine phosphohydrolase, EC 3.1.3.3
   H2O + phosphoserine => Phosphate + L-Serine  (cytosol)
   Genes: IX87_RS08925 and IX87_RS11660 and IX87_RS10460 and IX87_RS16295 and IX87_RS13685

15. L-serine ammonia-lyase, EC 4.2.1.13, 4.3.1.17, 4.3.1.19
   L-Serine => NH3 + Pyruvate  (cytosol)
   Genes: IX87_RS03680

16. 5,10-Methylenetetrahydrofolate:glycine hydroxymethyltransferase, EC 2.1.2.1
   H2O + Glycine + 5-10-Methylenetetrahydrofolate <=> L-Serine + Tetrahydrofolate  (cytosol)
   Genes: IX87_RS07455

17. L-serine hydro-lyase [adding 1-C-(indol-3-yl)glycerol 3-phosphate; L-tryptophan and glyceraldehyde-3-phosphate-forming], EC 4.2.1.20
   L-Serine + Indoleglycerol phosphate => H2O + L-Tryptophan + Glyceraldehyde3-phosphate  (cytosol)
   Genes: IX87_RS10975 and IX87_RS11000

18. S-aminomethyldihydrolipoylprotein:(6S)-tetrahydrofolate aminomethyltransferase (ammonia-forming), EC 2.1.2.10
   Tetrahydrofolate + S-Aminomethyldihydrolipoylprotein => NH3 + 5-10-Methylenetetrahydrofolate + Dihydrolipolprotein  (cytosol)
   Genes: IX87_RS02385

19. dihydrolipoylprotein:NAD+ oxidoreductase, EC 1.8.1.4
   NAD + Dihydrolipolprotein <=> NADH + H+ + Lipoylprotein  (cytosol)
   Genes: IX87_RS11340 or (IX87_RS21710 and IX87_RS02385) or IX87_RS02385

20. glycine:lipoylprotein oxidoreductase (decarboxylating and acceptor-aminomethylating), EC 1.4.4.2
   Glycine + H+ + Lipoylprotein => CO2 + S-Aminomethyldihydrolipoylprotein  (cytosol)
   Genes: IX87_RS21710

21. D-serine ammonia-lyase, EC 4.3.1.18
   D-Serine => NH3 + Pyruvate  (cytosol)
   Genes: IX87_RS00625

22. choline dehydrogenase, EC 1.1.1.1
   NAD + Choline <=> NADH + H+ + Betaine aldehyde  (cytosol)
   Genes: IX87_RS00860 and IX87_RS19655 and IX87_RS19560

23. p-cumic alcohol:NAD+ oxidoreductase, EC 1.2.1.8
   H2O + NAD + Betaine aldehyde => NADH + 2 H+ + BET  (cytosol)
   Genes: IX87_RS00855

24. p-Cumic alcohol:NADP+ oxidoreductase, EC 1.2.1.8
   H2O + NADP + Betaine aldehyde => NADPH + 2 H+ + BET  (cytosol)
   Genes: IX87_RS00855

Subsystem: Glycine, serine and threonine metabolism